# Metabolic pathways - Methanoculleus chikugoensis (part 5 of 5)
KEGG pathway mchk01100
Organism: Methanoculleus chikugoensis (Prokaryotes > Archaea > Methanobacteriota > Methanoculleus)
The steps and any description are KEGG's general ones. This genome's genes are matched to them by orthology.
Only part of this genome's gene assignments is listed here.

Further reactions:
* ATP <=> 3',5'-Cyclic AMP. ATP <=> 3',5'-Cyclic AMP + Diphosphate (R00089, EC 4.6.1.1). Catalysed by adenylate cyclase, class 2: MchiMG62_10620.
* dATP <=> dADP. dATP + Pyruvate <=> dADP + Phosphoenolpyruvate (R01138, EC 2.7.1.40). Catalysed by pyruvate kinase: pyk.
* dADP <=> dAMP. ATP + dAMP <=> ADP + dADP (R01547, EC 2.7.4.3). Catalysed by adenylate kinase: MchiMG62_07140; adenylate kinase: MchiMG62_22020.
* dAMP <=> Deoxyadenosine. dAMP + H2O <=> Deoxyadenosine + Orthophosphate (R02088, EC 3.1.3.5). Catalysed by 5'-nucleotidase: MchiMG62_13090; 5'/3'-nucleotidase: MchiMG62_15820.
* ATP <=> dATP. ATP + Formate <=> dATP + CO2 + H2O (R11634, EC 1.1.98.6). Catalysed by ribonucleoside-triphosphate reductase (formate): MchiMG62_04390.
* 1-(5'-Phosphoribosyl)-5-amino-4-imidazolecarboxamide <=> 5-Amino-4-imidazolecarboxyamide. 1-(5'-Phosphoribosyl)-5-amino-4-imidazolecarboxamide + Diphosphate <=> 5-Amino-4-imidazolecarboxyamide + 5-Phospho-alpha-D-ribose 1-diphosphate (R04378, EC 2.4.2.7). Catalysed by adenine phosphoribosyltransferase: MchiMG62_21490.
* IMP <=> Inosine. ATP + Inosine <=> ADP + IMP (R01131, EC 2.7.1.73). Catalysed by nucleoside kinase: MchiMG62_09930.
* Hypoxanthine <=> Adenine. Adenine + H2O <=> Hypoxanthine + Ammonia (R01244, EC 3.5.4.2). Catalysed by adenine deaminase: ade (MchiMG62_17050).
* 2-Oxobutanoate <=> Propanoyl-CoA. 2 Oxidized ferredoxin + 2-Oxobutanoate + CoA <=> 2 Reduced ferredoxin + Propanoyl-CoA + CO2 + 2 H+ (R01199, EC 1.2.7.1). Catalysed by pyruvate ferredoxin oxidoreductase alpha subunit: MchiMG62_00510, porA; pyruvate ferredoxin oxidoreductase beta subunit: MchiMG62_00500, MchiMG62_08330; pyruvate ferredoxin oxidoreductase delta subunit: MchiMG62_00530, MchiMG62_08310; pyruvate ferredoxin oxidoreductase gamma subunit: MchiMG62_00520, MchiMG62_08300.
* D-Fructose 1-phosphate <=> Glycerone phosphate. D-Fructose 1-phosphate <=> Glycerone phosphate + D-Glyceraldehyde (R02568, EC 4.1.2.13). Catalysed by fructose 1,6-bisphosphate aldolase/phosphatase: fbp; fructose-bisphosphate aldolase / 6-deoxy-5-ketofructose 1-phosphate synthase: MchiMG62_15630; fructose-bisphosphate aldolase / 2-amino-3,7-dideoxy-D-threo-hept-6-ulosonate synthase: MchiMG62_14880, MchiMG62_14890.
* D-Fructose 1-phosphate <=> 6-Deoxy-5-ketofructose 1-phosphate. Methylglyoxal + D-Fructose 1-phosphate <=> D-Glyceraldehyde + 6-Deoxy-5-ketofructose 1-phosphate (R10050, EC 2.2.1.11). Catalysed by fructose-bisphosphate aldolase / 6-deoxy-5-ketofructose 1-phosphate synthase: MchiMG62_15630.
* beta-D-Glucose <=> beta-D-Glucose 6-phosphate. ATP + beta-D-Glucose <=> ADP + beta-D-Glucose 6-phosphate (R01600, EC 2.7.1.2). Catalysed by glucokinase: MchiMG62_01970.
* CMP <=> Cytidine. CMP + H2O <=> Cytidine + Orthophosphate (R00511, EC 3.1.3.5). Catalysed by 5'-nucleotidase: MchiMG62_13090; 5'/3'-nucleotidase: MchiMG62_15820.
* Uracil <=> Cytosine. Cytosine + H2O <=> Uracil + Ammonia (R00974, EC 3.5.4.1). Catalysed by cytosine/creatinine deaminase: MchiMG62_09550.
* CMP <=> Cytidine. ATP + Cytidine <=> ADP + CMP (R00513, EC 2.7.1.213). Catalysed by nucleoside kinase: MchiMG62_09930.
* CDP <=> CMP. ATP + CMP <=> ADP + CDP (R00512, EC 2.7.4.25). Catalysed by CMP/dCMP kinase: MchiMG62_07160.
* dCTP <=> dUTP. dCTP + H2O <=> dUTP + Ammonia (R02325, EC 3.5.4.13). Catalysed by dCTP deaminase: MchiMG62_06830, dcd (MchiMG62_08920).
* dUDP <=> dUMP. ATP + dUMP <=> ADP + dUDP (R02098, EC 2.7.4.9). Catalysed by dTMP kinase: MchiMG62_18830.
* dUTP <=> UTP. UTP + Formate <=> dUTP + CO2 + H2O (R11635, EC 1.1.98.6). Catalysed by ribonucleoside-triphosphate reductase (formate): MchiMG62_04390.
* CTP <=> dCTP. CTP + Formate <=> dCTP + CO2 + H2O (R11636, EC 1.1.98.6). Catalysed by ribonucleoside-triphosphate reductase (formate): MchiMG62_04390.
* L-Serine <=> 5,10-Methylenetetrahydromethanopterin. L-Serine + 5,6,7,8-Tetrahydromethanopterin <=> 5,10-Methylenetetrahydromethanopterin + Glycine + H2O (R09099, EC 2.1.2.1). Catalysed by glycine hydroxymethyltransferase: glyA.
* Protoporphyrin <=> Magnesium protoporphyrin. ATP + Protoporphyrin + Magnesium cation + H2O <=> ADP + Orthophosphate + Magnesium protoporphyrin + 2 H+ (R03877, EC 6.6.1.1). Catalysed by magnesium chelatase subunit D: MchiMG62_21020.
* Hydroxyproline <=> L-1-Pyrroline-3-hydroxy-5-carboxylate. Hydroxyproline + NAD+ <=> L-1-Pyrroline-3-hydroxy-5-carboxylate + NADH + H+ (R03291, EC 1.5.1.2). Catalysed by pyrroline-5-carboxylate reductase: MchiMG62_14800.
* Hydroxyproline <=> L-1-Pyrroline-3-hydroxy-5-carboxylate. Hydroxyproline + NADP+ <=> L-1-Pyrroline-3-hydroxy-5-carboxylate + NADPH + H+ (R03293, EC 1.5.1.2). Catalysed by pyrroline-5-carboxylate reductase: MchiMG62_14800.
* alpha-D-Ribose 1-phosphate <=> D-Ribose 5-phosphate (R01057, EC 5.4.2.2). Catalysed by phosphomannomutase / phosphoglucomutase: MchiMG62_08770.
* UMP <=> Uridine. UMP + H2O <=> Uridine + Orthophosphate (R00963, EC 3.1.3.5). Catalysed by 5'-nucleotidase: MchiMG62_13090; 5'/3'-nucleotidase: MchiMG62_15820.
* Riboflavin <=> FMN. CTP + Riboflavin <=> CDP + FMN (R08574, EC 2.7.1.161). Catalysed by riboflavin kinase, archaea type: MchiMG62_00890.
* Thiamin diphosphate <=> Thiamin monophosphate. Thiamin diphosphate + H2O <=> Thiamin monophosphate + Orthophosphate (R00615, EC 3.6.1.15, 3.6.1.-). Catalysed by nucleoside-triphosphatase: MchiMG62_02290; ribosome biogenesis GTPase / thiamine phosphate phosphatase: rsgA.
* Thiamin diphosphate <=> Thiamin triphosphate. Thiamin diphosphate + ADP <=> Thiamin triphosphate + AMP (R11319, EC 2.7.4.3). Catalysed by adenylate kinase: MchiMG62_07140.
* Inositol 1-phosphate <=> myo-Inositol. Inositol 1-phosphate + H2O <=> myo-Inositol + Orthophosphate (R01185, EC 3.1.3.25). Catalysed by myo-inositol-1(or 4)-monophosphatase: MchiMG62_10900.
* Links Ubiquinol and Ubiquinone. 2 Ubiquinol + Oxygen + 4 H+ <=> 2 Ubiquinone + 2 H2O + 4 H+ (R11325, EC 7.1.1.7). Catalysed by cytochrome bd ubiquinol oxidase subunit I: MchiMG62_13840, MchiMG62_13860.
* L-Aspartate 4-semialdehyde <=> L-Homocysteine. Hydrogen sulfide + L-Aspartate 4-semialdehyde + 2 Reduced ferredoxin + 2 H+ <=> L-Homocysteine + H2O + 2 Oxidized ferredoxin (R12505, EC 2.8.1.16). Catalysed by L-aspartate semialdehyde sulfurtransferase: MchiMG62_16830.
* D-Glucose + ADP-glucose <=> alpha,alpha-Trehalose. ADP-glucose + D-Glucose <=> alpha,alpha-Trehalose + ADP (R08946, EC 2.4.1.245). Catalysed by trehalose synthase: MchiMG62_13560, MchiMG62_20220, MchiMG62_23340.
* UDP-glucose <=> alpha,alpha'-Trehalose 6-phosphate. UDP-glucose + alpha-D-Glucose 6-phosphate <=> UDP + alpha,alpha'-Trehalose 6-phosphate (R02737, EC 2.4.1.15). Catalysed by trehalose 6-phosphate synthase/phosphatase: MchiMG62_25330.
* alpha,alpha'-Trehalose 6-phosphate <=> alpha,alpha-Trehalose. alpha,alpha'-Trehalose 6-phosphate + H2O <=> alpha,alpha-Trehalose + Orthophosphate (R02778, EC 3.1.3.12). Catalysed by trehalose 6-phosphate synthase/phosphatase: MchiMG62_25330.
* UDP-glucose <=> alpha,alpha-Trehalose. UDP-glucose + D-Glucose <=> alpha,alpha-Trehalose + UDP (R11306, EC 2.4.1.245). Catalysed by trehalose synthase: MchiMG62_13560, MchiMG62_20220, MchiMG62_23340.
* Adenosyl cobyrinate hexaamide <=> Adenosyl cobinamide. Adenosyl cobyrinate hexaamide + (R)-1-Aminopropan-2-ol <=> Adenosyl cobinamide + H2O (R05226, EC 3.5.1.90). Catalysed by adenosylcobinamide hydrolase: MchiMG62_00820.
* Formylanthranilate <=> Anthranilate. Formylanthranilate + H2O <=> Formate + Anthranilate (R00988, EC 3.5.1.9). Catalysed by arylformamidase: kynB.
* Nicotinate D-ribonucleotide <=> Nicotinate. Nicotinate D-ribonucleotide + Diphosphate + ADP + Orthophosphate <=> Nicotinate + 5-Phospho-alpha-D-ribose 1-diphosphate + ATP + H2O + H+ (R01724, EC 6.3.4.21). Catalysed by nicotinate phosphoribosyltransferase: MchiMG62_12330.
* Nicotinate D-ribonucleotide <=> Deamino-NAD+. Deamino-NAD+ + H2O <=> AMP + Nicotinate D-ribonucleotide (R03004, EC 3.6.1.22). Catalysed by NAD+ diphosphatase: MchiMG62_23210.
* Nicotinate D-ribonucleotide <=> Nicotinate D-ribonucleoside. Nicotinate D-ribonucleotide + H2O <=> Nicotinate D-ribonucleoside + Orthophosphate (R03346, EC 3.1.3.5). Catalysed by 5'-nucleotidase: MchiMG62_13090; 5'/3'-nucleotidase: MchiMG62_15820.
* NAD+ <=> NADP+. ATP + NAD+ <=> ADP + NADP+ (R00104, EC 2.7.1.23). Catalysed by NAD+ kinase: MchiMG62_10910.
* dGDP <=> dGTP. dGTP + Pyruvate <=> dGDP + Phosphoenolpyruvate (R01858, EC 2.7.1.40). Catalysed by pyruvate kinase: pyk.
* dCDP <=> dCMP. ATP + dCMP <=> ADP + dCDP (R01665, EC 2.7.4.25). Catalysed by CMP/dCMP kinase: MchiMG62_07160.
* L-Alanine <=> Pyruvate. L-Alanine + NAD+ + H2O <=> Pyruvate + Ammonia + NADH + H+ (R00396, EC 1.4.1.1). Catalysed by alanine dehydrogenase: ala (MchiMG62_11280).
* Formylmethanofuran <=> Formate. Formylmethanofuran + H2O <=> Formate + Methanofuran (R08060, EC 1.2.7.12). Catalysed by formylmethanofuran dehydrogenase subunit A: MchiMG62_04970, MchiMG62_07480, MchiMG62_13510; formylmethanofuran dehydrogenase subunit B: MchiMG62_04980, fwdB, MchiMG62_13500, MchiMG62_21320; formylmethanofuran dehydrogenase subunit C: MchiMG62_04960, MchiMG62_07470, MchiMG62_13520; formylmethanofuran dehydrogenase subunit D: MchiMG62_04990, MchiMG62_07500, MchiMG62_13490; formylmethanofuran dehydrogenase subunit E: MchiMG62_01010, MchiMG62_11710.
* Formate <=> CO2. Formate + Coenzyme F420 <=> CO2 + Reduced coenzyme F420 (R10797, EC 1.17.98.3). Catalysed by formate dehydrogenase (coenzyme F420) beta subunit: MchiMG62_11690, MchiMG62_15750, MchiMG62_15770, MchiMG62_17910; formate dehydrogenase (coenzyme F420) alpha subunit: MchiMG62_11700, MchiMG62_15760, MchiMG62_15780, MchiMG62_17900.
* Links Coenzyme M + 5-Methyl-H4SPT and 2-(Methylthio)ethanesulfonate + Tetrahydrosarcinapterin. 5-Methyl-H4SPT + Coenzyme M + 2 Sodium cation(side 1) <=> Tetrahydrosarcinapterin + 2-(Methylthio)ethanesulfonate + 2 Sodium cation(side 2) (R12291, EC 7.2.1.4). Catalysed by tetrahydromethanopterin S-methyltransferase subunit A: mtrA_1, mtrA_2; tetrahydromethanopterin S-methyltransferase subunit B: MchiMG62_07380; tetrahydromethanopterin S-methyltransferase subunit C: mtrC; tetrahydromethanopterin S-methyltransferase subunit D: mtrD; tetrahydromethanopterin S-methyltransferase subunit E: MchiMG62_07410; tetrahydromethanopterin S-methyltransferase subunit F: MchiMG62_07360; tetrahydromethanopterin S-methyltransferase subunit H: mtrH.
* L-Citrulline <=> L-Arginine. L-Arginine + H2O <=> L-Citrulline + Ammonia (R00552, EC 3.5.3.6). Catalysed by arginine deiminase: MchiMG62_03730.
* Indole <=> L-Tryptophan. L-Serine + Indole <=> L-Tryptophan + H2O (R00674, EC 4.2.1.20). Catalysed by tryptophan synthase alpha chain: MchiMG62_02680; tryptophan synthase beta chain: MchiMG62_02670; tryptophan synthase beta chain: trpB.
* D-Glucono-1,5-lactone <=> beta-D-Glucose. beta-D-Glucose + NAD+ <=> D-Glucono-1,5-lactone + NADH + H+ (R01520, EC 1.1.1.47). Catalysed by glucose 1-dehydrogenase: gdh (MchiMG62_23500).
* D-Glucono-1,5-lactone <=> beta-D-Glucose. beta-D-Glucose + NADP+ <=> D-Glucono-1,5-lactone + NADPH + H+ (R01521, EC 1.1.1.47). Catalysed by glucose 1-dehydrogenase: gdh.
* O-Phospho-L-serine <=> L-Cysteine. O-Phospho-L-serine + Hydrogen sulfide <=> L-Cysteine + Orthophosphate (R07274, EC 2.5.1.47). Catalysed by cysteine synthase: cysK.
* Thymidine <=> dTMP. dTMP + H2O <=> Thymidine + Orthophosphate (R01569, EC 3.1.3.5). Catalysed by 5'-nucleotidase: MchiMG62_13090; 5'/3'-nucleotidase: MchiMG62_15820.
* Biotin <=> Biotinyl-5'-AMP. ATP + Biotin <=> Diphosphate + Biotinyl-5'-AMP (R01074, EC 6.3.4.15). Catalysed by BirA family transcriptional regulator, biotin operon repressor / biotin---[acetyl-CoA-carboxylase] ligase: MchiMG62_17530.
* Biotinyl-5'-AMP <=> Holo-[carboxylase]. Biotinyl-5'-AMP + Apo-[carboxylase] <=> AMP + Holo-[carboxylase] (R05145, EC 6.3.4.15). Catalysed by BirA family transcriptional regulator, biotin operon repressor / biotin---[acetyl-CoA-carboxylase] ligase: MchiMG62_17530.
* HCO3- <=> CO2. HCO3- + H+ <=> CO2 + H2O (R10092, EC 4.2.1.1). Catalysed by carbonic anhydrase: can-1 (MchiMG62_11110).
* Starch <=> Dextrin. Starch <=> Dextrin + Maltose (R02112, EC 3.2.1.1). Catalysed by alpha-amylase: MchiMG62_14650.
* Maltodextrin <=> Maltose. Maltodextrin + H2O <=> Maltose (R11262, EC 3.2.1.1). Catalysed by alpha-amylase: MchiMG62_14650.
* Maltose <=> D-Glucose. Amylose + n D-Glucose <=> n Maltose (R05196, EC 2.4.1.25). Catalysed by 4-alpha-glucanotransferase: malQ_1, malQ_2.
* S-Adenosyl-L-homocysteine <=> S-Inosyl-L-homocysteine. S-Adenosyl-L-homocysteine + H2O <=> S-Inosyl-L-homocysteine + Ammonia (R00193, EC 3.5.4.28). Catalysed by 5-methylthioadenosine/S-adenosylhomocysteine deaminase: MchiMG62_12310.
* 4a-Hydroxytetrahydrobiopterin <=> Dihydrobiopterin. 4a-Hydroxytetrahydrobiopterin <=> Dihydrobiopterin + H2O (R04734, EC 4.2.1.96). Catalysed by 4a-hydroxytetrahydrobiopterin dehydratase: MchiMG62_03520.
* Reduced FMN <=> Prenylated FMNH2. Dimethylallyl phosphate + Reduced FMN <=> Prenylated FMNH2 + Orthophosphate (R11225, EC 2.5.1.129). Catalysed by flavin prenyltransferase: MchiMG62_24490.
* 5,6,7,8-Tetrahydromethanopterin + Formaldehyde <=> 5,10-Methylenetetrahydromethanopterin. 5,6,7,8-Tetrahydromethanopterin + Formaldehyde <=> 5,10-Methylenetetrahydromethanopterin + H2O (R08058, EC 4.2.1.147). Catalysed by 5,6,7,8-tetrahydromethanopterin hydro-lyase: MchiMG62_10980; bifunctional enzyme Fae/Hps: fae.
* Molybdoenzyme molybdenum cofactor <=> Guanylyl molybdenum cofactor. Molybdoenzyme molybdenum cofactor + GTP <=> Guanylyl molybdenum cofactor + Diphosphate (R11581, EC 2.7.7.77). Catalysed by molybdenum cofactor guanylyltransferase: MchiMG62_09220.
* Propanoate <=> Propanoyl-CoA. ATP + Propanoate + CoA <=> AMP + Diphosphate + Propanoyl-CoA (R00925, EC 6.2.1.1). Catalysed by acetyl-CoA synthetase: acsA_1, MchiMG62_13150, MchiMG62_14500, acsA_2.
* D-Tagatose 6-phosphate <=> D-Tagatose 1,6-bisphosphate. D-Tagatose 6-phosphate + ATP <=> D-Tagatose 1,6-bisphosphate + ADP (R03236, EC 2.7.1.11). Catalysed by 6-phosphofructokinase 1: pfkA; ATP-dependent phosphofructokinase / diphosphate-dependent phosphofructokinase: pfkA1.
* D-Tagatose 6-phosphate <=> D-Tagatose 1,6-bisphosphate. CTP + D-Tagatose 6-phosphate <=> CDP + D-Tagatose 1,6-bisphosphate (R03237, EC 2.7.1.11). Catalysed by 6-phosphofructokinase 1: pfkA.
* D-Tagatose 6-phosphate <=> D-Tagatose 1,6-bisphosphate. UTP + D-Tagatose 6-phosphate <=> UDP + D-Tagatose 1,6-bisphosphate (R03238, EC 2.7.1.11). Catalysed by 6-phosphofructokinase 1: pfkA.
* D-Tagatose 6-phosphate <=> D-Tagatose 1,6-bisphosphate. ITP + D-Tagatose 6-phosphate <=> IDP + D-Tagatose 1,6-bisphosphate (R03239, EC 2.7.1.11). Catalysed by 6-phosphofructokinase 1: pfkA.
* myo-Inositol 4-phosphate <=> myo-Inositol. myo-Inositol 4-phosphate + H2O <=> myo-Inositol + Orthophosphate (R01186, EC 3.1.3.25). Catalysed by myo-inositol-1(or 4)-monophosphatase: MchiMG62_10900.
* Agmatine <=> N-Carbamoylputrescine. Agmatine + H2O <=> N-Carbamoylputrescine + Ammonia (R01416, EC 3.5.3.12). Catalysed by agmatine deiminase: MchiMG62_23520.
* Putrescine <=> N-Acetylputrescine. Acetyl-CoA + Putrescine <=> CoA + N-Acetylputrescine (R01154, EC 2.3.1.57). Catalysed by diamine N-acetyltransferase: MchiMG62_00070.
* 5-Hydroxy-N-formylkynurenine <=> 5-Hydroxykynurenine. 5-Hydroxy-N-formylkynurenine + H2O <=> 5-Hydroxykynurenine + Formate (R04911, EC 3.5.1.9). Catalysed by arylformamidase: kynB.
* Creatinine <=> N-Methylhydantoin. Creatinine + H2O <=> N-Methylhydantoin + Ammonia (R02922, EC 3.5.4.21). Catalysed by cytosine/creatinine deaminase: MchiMG62_09550.
* CDP-diacylglycerol <=> Phosphatidylglycerophosphate. CDP-diacylglycerol + sn-Glycerol 3-phosphate <=> CMP + Phosphatidylglycerophosphate (R01801, EC 2.7.8.5). Catalysed by CDP-diacylglycerol---glycerol-3-phosphate 3-phosphatidyltransferase: MchiMG62_03450.
* Cardiolipin <=> Phosphatidylglycerol. 2 Phosphatidylglycerol <=> Cardiolipin + Glycerol (R07390, EC 2.7.8.-). Catalysed by cardiolipin synthase A/B: clsA (MchiMG62_01520).
* D-Glucose 6-phosphate <=> D-Glucose. ATP + D-Glucose <=> ADP + D-Glucose 6-phosphate (R00299, EC 2.7.1.2). Catalysed by glucokinase: MchiMG62_01970.
* D-Glucose 6-phosphate <=> D-Fructose 6-phosphate (R00771, EC 5.3.1.9). Catalysed by glucose-6-phosphate isomerase, archaeal: MchiMG62_06090.
* D-Glucose 6-phosphate <=> 1D-myo-Inositol 3-phosphate (R07324, EC 5.5.1.4). Catalysed by myo-inositol-1-phosphate synthase: MchiMG62_10970.
* Cys-Gly <=> Glycine + L-Cysteine. Cys-Gly + H2O <=> L-Cysteine + Glycine (R00899, EC 3.4.11.2). Catalysed by aminopeptidase N: MchiMG62_25060.
* R-S-Cysteinylglycine <=> S-Substituted L-cysteine. R-S-Cysteinylglycine + H2O <=> S-Substituted L-cysteine + Glycine (R04951, EC 3.4.11.2). Catalysed by aminopeptidase N: MchiMG62_25060.
* Glutathione disulfide <=> Glutathione. 2 Glutathione + NADP+ <=> Glutathione disulfide + NADPH + H+ (R00115, EC 1.8.1.7). Catalysed by glutathione reductase (NADPH): MchiMG62_04830.
* L-Fuculose 1-phosphate <=> Glycerone phosphate. L-Fuculose 1-phosphate <=> Glycerone phosphate + (S)-Lactaldehyde (R02262, EC 4.1.2.17). Catalysed by L-fuculose-phosphate aldolase: MchiMG62_17410.
* Peptide <=> L-Proline. Peptide + H2O <=> L-Proline + Peptide (R00135, EC 3.4.11.5). Catalysed by proline iminopeptidase: pip (MchiMG62_07920).
* (R)-Malate <=> Pyruvate. (R)-Malate + NAD+ <=> Pyruvate + CO2 + NADH + H+ (R00215, EC 1.1.1.83). Catalysed by tartrate dehydrogenase/decarboxylase / D-malate dehydrogenase: MchiMG62_22550.
* L-Asparagine <=> L-Aspartate. ATP + L-Aspartate + L-Glutamine + H2O <=> AMP + Diphosphate + L-Asparagine + L-Glutamate (R00578, EC 6.3.5.4). Catalysed by asparagine synthase (glutamine-hydrolysing): MchiMG62_08990, MchiMG62_23760.
* ITP <=> IMP. ITP + H2O <=> IMP + Diphosphate (R00720, EC 3.6.1.66). Catalysed by XTP/dITP diphosphohydrolase: MchiMG62_25670.
* ITP <=> IDP. ATP + IDP <=> ADP + ITP (R00722, EC 2.7.4.6). Catalysed by nucleoside-diphosphate kinase: MchiMG62_08410.
* P1,P4-Bis(5'-uridyl) tetraphosphate <=> UTP. P1,P4-Bis(5'-uridyl) tetraphosphate + H2O <=> UTP + UMP (R00969, EC 3.6.1.17). Catalysed by bis(5'-nucleosidyl)-tetraphosphatase: MchiMG62_00640.
* ADP-ribose <=> D-Ribose 5-phosphate. ADP-ribose + H2O <=> AMP + D-Ribose 5-phosphate (R01054, EC 3.6.1.13, 3.6.1.-). Catalysed by ADP-ribose diphosphatase: MchiMG62_25280.
* P1,P4-Bis(5'-guanosyl) tetraphosphate <=> GTP. P1,P4-Bis(5'-guanosyl) tetraphosphate + H2O <=> GTP + GMP (R01232, EC 3.6.1.17). Catalysed by bis(5'-nucleosidyl)-tetraphosphatase: MchiMG62_00640.
* 5-Methylcytosine <=> Thymine. 5-Methylcytosine + H2O <=> Thymine + Ammonia (R01411, EC 3.5.4.1). Catalysed by cytosine/creatinine deaminase: MchiMG62_09550.
* Deoxycytidine <=> dCMP. dCMP + H2O <=> Deoxycytidine + Orthophosphate (R01664, EC 3.1.3.5). Catalysed by 5'-nucleotidase: MchiMG62_13090; 5'/3'-nucleotidase: MchiMG62_15820.
* (R)-S-Lactoylglutathione <=> (R)-Lactate. (R)-S-Lactoylglutathione + H2O <=> Glutathione + (R)-Lactate (R01736, EC 3.1.2.6). Catalysed by hydroxyacylglutathione hydrolase: MchiMG62_00580, MchiMG62_02430.
* Nicotinamide-beta-riboside <=> Nicotinamide D-ribonucleotide. Nicotinamide D-ribonucleotide + H2O <=> Nicotinamide-beta-riboside + Orthophosphate (R02323, EC 3.1.3.5). Catalysed by 5'-nucleotidase: MchiMG62_13090; 5'/3'-nucleotidase: MchiMG62_15820.
* Nicotinamide D-ribonucleotide <=> NAD+. NAD+ + H2O <=> AMP + Nicotinamide D-ribonucleotide (R00103, EC 3.6.1.22). Catalysed by NAD+ diphosphatase: MchiMG62_23210.
* Nicotinamide D-ribonucleotide <=> NAD+. ATP + Nicotinamide D-ribonucleotide <=> Diphosphate + NAD+ (R00137, EC 2.7.7.1). Catalysed by nicotinamide-nucleotide adenylyltransferase: MchiMG62_18470.
* Deoxyuridine <=> dUMP. dUMP + H2O <=> Deoxyuridine + Orthophosphate (R02102, EC 3.1.3.5). Catalysed by 5'-nucleotidase: MchiMG62_13090; 5'/3'-nucleotidase: MchiMG62_15820.
* beta-D-Fructose 6-phosphate <=> alpha-D-Glucose 6-phosphate. alpha-D-Glucose 6-phosphate <=> beta-D-Fructose 6-phosphate (R02740, EC 5.3.1.9). Catalysed by glucose-6-phosphate isomerase, archaeal: MchiMG62_06090.
* P1,P4-Bis(5'-xanthosyl) tetraphosphate <=> XTP. P1,P4-Bis(5'-xanthosyl) tetraphosphate + H2O <=> XTP + Xanthosine 5'-phosphate (R02805, EC 3.6.1.17). Catalysed by bis(5'-nucleosidyl)-tetraphosphatase: MchiMG62_00640.
* XTP <=> Xanthosine 5'-phosphate. XTP + H2O <=> Xanthosine 5'-phosphate + Diphosphate (R02720, EC 3.6.1.66). Catalysed by XTP/dITP diphosphohydrolase: MchiMG62_25670.
* Reduced coenzyme F420 <=> Coenzyme F420. Coenzyme F420 + Hydrogen <=> Reduced coenzyme F420 (R03025, EC 1.12.98.1). Catalysed by coenzyme F420 hydrogenase subunit alpha: frhA (MchiMG62_24880); coenzyme F420 hydrogenase subunit beta: MchiMG62_04480, frhB (MchiMG62_24910); coenzyme F420 hydrogenase subunit delta: frhD (MchiMG62_24890); coenzyme F420 hydrogenase subunit gamma: frhG (MchiMG62_24900).
* 3'-AMP <=> Adenosine. 3'-AMP + H2O <=> Adenosine + Orthophosphate (R01562, EC 3.1.3.6). Catalysed by 5'/3'-nucleotidase: MchiMG62_15820.
* 3'-UMP <=> Uridine. 3'-UMP + H2O <=> Uridine + Orthophosphate (R01877, EC 3.1.3.6). Catalysed by 5'/3'-nucleotidase: MchiMG62_15820.
* Carbamate <=> Carbamoyl phosphate. ATP + Carbamate <=> ADP + Carbamoyl phosphate (R01395, EC 2.7.2.2, 6.3.5.5). Catalysed by carbamate kinase: MchiMG62_03740; carbamoyl-phosphate synthase large subunit: MchiMG62_11150; carbamoyl-phosphate synthase small subunit: MchiMG62_11140.
* L-Selenocysteine <=> L-Alanine + Hydrogen selenide. L-Selenocysteine + Reduced acceptor <=> Hydrogen selenide + L-Alanine + Acceptor (R03599, EC 4.4.1.16). Catalysed by cysteine desulfurase / selenocysteine lyase: MchiMG62_11660, MchiMG62_15250.
* Glutaminyl-tRNA <=> L-Glutamyl-tRNA(Gln). Glutaminyl-tRNA + L-Glutamate + Orthophosphate + ADP <=> L-Glutamyl-tRNA(Gln) + L-Glutamine + ATP + H2O (R03905, EC 6.3.5.7). Catalysed by aspartyl-tRNA(Asn)/glutamyl-tRNA(Gln) amidotransferase subunit A: gatA (MchiMG62_08970); aspartyl-tRNA(Asn)/glutamyl-tRNA(Gln) amidotransferase subunit B: MchiMG62_08960; aspartyl-tRNA(Asn)/glutamyl-tRNA(Gln) amidotransferase subunit C: MchiMG62_08980; glutamyl-tRNA(Gln) amidotransferase subunit E: gatE (MchiMG62_09880); glutamyl-tRNA(Gln) amidotransferase subunit D: gatD (MchiMG62_09870).
* 3'-CMP <=> Cytidine. 3'-CMP + H2O <=> Cytidine + Orthophosphate (R02370, EC 3.1.3.6). Catalysed by 5'/3'-nucleotidase: MchiMG62_15820.
* Selenohomocysteine <=> L-Selenomethionine. Selenohomocysteine + 5-Methyltetrahydropteroyltri-L-glutamate <=> L-Selenomethionine + Tetrahydropteroyltri-L-glutamate (R09365, EC 2.1.1.14). Catalysed by 5-methyltetrahydropteroyltriglutamate--homocysteine methyltransferase: MchiMG62_24650.
* L-Selenomethionine <=> Selenomethionyl-tRNA(Met). ATP + L-Selenomethionine + tRNA(Met) <=> AMP + Diphosphate + Selenomethionyl-tRNA(Met) (R04773, EC 6.1.1.10). Catalysed by methionyl-tRNA synthetase: MchiMG62_23260.
* Guanosine 3'-phosphate <=> Guanosine. Guanosine 3'-phosphate + H2O <=> Guanosine + Orthophosphate (R02148, EC 3.1.3.6). Catalysed by 5'/3'-nucleotidase: MchiMG62_15820.
* cis-2-Chloro-4-carboxymethylenebut-2-en-1,4-olide <=> 2-Chloromaleylacetate. cis-2-Chloro-4-carboxymethylenebut-2-en-1,4-olide + H2O <=> 2-Chloromaleylacetate (R05511, EC 3.1.1.45). Catalysed by carboxymethylenebutenolidase: MchiMG62_10410.
* Cobalt-precorrin 3 <=> Cobalt-precorrin 4. Cobalt-precorrin 3 + S-Adenosyl-L-methionine <=> Cobalt-precorrin 4 + S-Adenosyl-L-homocysteine (R05809, EC 2.1.1.131). Catalysed by precorrin-3B C17-methyltransferase / cobalt-factor III methyltransferase: cobJ.
* (R,R)-Tartaric acid <=> 2-Hydroxy-3-oxosuccinate. (R,R)-Tartaric acid + NAD+ <=> 2-Hydroxy-3-oxosuccinate + NADH + H+ (R06180, EC 1.1.1.93). Catalysed by tartrate dehydrogenase/decarboxylase / D-malate dehydrogenase: MchiMG62_22550.
* 4-Fluoromuconolactone <=> 2-Maleylacetate. 4-Fluoromuconolactone + H2O <=> 2-Maleylacetate + Hydrofluoric acid (R08121, EC 3.1.1.45). Catalysed by carboxymethylenebutenolidase: MchiMG62_10410.
* Propan-2-ol <=> Acetone. Acetone + NADPH + H+ <=> Propan-2-ol + NADP+ (R01550, EC 1.1.1.80). Catalysed by isopropanol dehydrogenase (NADP+): MchiMG62_10120.
* (S)-2-Aminobutanoate <=> 2-Oxobutanoate. (S)-2-Aminobutanoate + 2-Oxoglutarate <=> 2-Oxobutanoate + L-Glutamate (R10991, EC 2.6.1.42). Catalysed by branched-chain amino acid aminotransferase: MchiMG62_19370.

Other genes on the map:
* atwA (MchiMG62_23840): methyl coenzyme M reductase system, component A2 [K00400]
* MchiMG62_11840: plasma-membrane proton-efflux P-type ATPase [K01535; EC 7.1.2.1]
* MchiMG62_04130: ATP synthase subunit A [K02117; EC 7.1.2.2, 7.2.2.1]
* MchiMG62_04150: V-type ATP synthase subunit D [K02120]
* MchiMG62_07170: V-type ATP synthase subunit D [K02120]
* MchiMG62_04080: V-type ATP synthase subunit I [K02123]

Modules complete in this genome:
* Lysine biosynthesis, DAP aminotransferase pathway, aspartate => lysine (M00527)
* Valine/isoleucine biosynthesis, pyruvate => valine / 2-oxobutanoate => isoleucine (M00019)
* Cysteine biosynthesis, serine => cysteine (M00021)
* Tryptophan biosynthesis, chorismate => tryptophan (M00023)
* C10-C20 isoprenoid biosynthesis, bacteria (M00364)
* C10-C20 isoprenoid biosynthesis, archaea (M00365)
* Ornithine biosynthesis, glutamate => ornithine (M00028)
* Adenine ribonucleotide biosynthesis, IMP => ADP,ATP (M00049)
* Pyrimidine ribonucleotide biosynthesis, UMP => UDP/UTP,CDP/CTP (M00052)
* beta-Oxidation, acyl-CoA synthesis (M00086)
* Glycolysis, core module involving three-carbon compounds (M00002)
* PRPP biosynthesis, ribose-5P => PRPP (M00005)
* Glycolysis (Embden-Meyerhof pathway), glucose => pyruvate (M00001)
* F420 biosynthesis, archaea (M00378)
* Isoleucine biosynthesis, pyruvate => 2-oxobutanoate (M00535)
* UDP-Glc biosynthesis, Glc => UDP-Glc (M00549)
* Incomplete reductive citrate cycle, acetyl-CoA => oxoglutarate (M00620)
* 2-Oxocarboxylic acid chain extension, 2-oxoglutarate => 2-oxoadipate => 2-oxopimelate => 2-oxosuberate (M00608)
* Methanogenesis, CO2 => methane (M00567)
* V/A-type ATPase, prokaryotes (M00159)
* Pentose phosphate pathway, archaea, fructose-6P => ribose-5P (M00580)
* Leucine biosynthesis, 2-oxoisovalerate => 2-oxoisocaproate (M00432)
* CAM (Crassulacean acid metabolism), dark (M00168)
* Pyruvate oxidation, pyruvate => acetyl-CoA (M00307)
* C5 isoprenoid biosynthesis, mevalonate pathway, archaea (M00849)
* Arginine biosynthesis, ornithine => arginine (M00844)
* Heme biosynthesis, archaea, siroheme => heme (M00847)
* Molybdenum cofactor biosynthesis, GTP => molybdenum cofactor (M00880)
* Pentose bisphosphate pathway (nucleoside degradation), archaea, nucleoside/NMP => 3-PGA/glycerone phosphate (M00968)
* UDP-GlcNAc biosynthesis, prokaryotes, Fru-6P => UDP-GlcNAc (M00909)
* Pyridoxal phosphate biosynthesis, R5P + glyceraldehyde-3P + glutamine => pyridoxal-P (M00916)
* Thiamine biosynthesis, archaea, AIR (+ NAD+) => TMP/TPP (M00896)
* Thiamine salvage pathway, HMP/HET => TMP (M00899)
* GDP-L-Fuc biosynthesis, GDP-Man => GDP-L-Fuc (M01016)
* GDP-D-Rha4N biosynthesis, Fru-6P => GDP-D-Rha4N (M01006)
* UDP-ManNAcA biosynthesis, UDP-GlcNAc => UDP-ManNAcA (M01014)
* GDP-Man biosynthesis, Fru-6P => GDP-Man (M01000)
* GDP-D-Rha biosynthesis, GDP-Man => GDP-D-Rha (M01018)

Related pathways:
* Glycolysis / Gluconeogenesis; Citrate cycle (TCA cycle); Pentose phosphate pathway; Pentose and glucuronate interconversions; Fructose and mannose metabolism; Galactose metabolism; Fatty acid biosynthesis; Fatty acid degradation; Ubiquinone and other terpenoid-quinone biosynthesis; Oxidative phosphorylation; Arginine biosynthesis; Purine metabolism; Pyrimidine metabolism; Alanine, aspartate and glutamate metabolism; Glycine, serine and threonine metabolism; Monobactam biosynthesis; Cysteine and methionine metabolism; Valine, leucine and isoleucine degradation; Valine, leucine and isoleucine biosynthesis; Lysine biosynthesis; Lysine degradation; Arginine and proline metabolism; Histidine metabolism; Tyrosine metabolism; Phenylalanine metabolism; Chlorocyclohexane and chlorobenzene degradation; Benzoate degradation; Fluorobenzoate degradation; Tryptophan metabolism; Phenylalanine, tyrosine and tryptophan biosynthesis; Novobiocin biosynthesis; Phenazine biosynthesis; beta-Alanine metabolism; Selenocompound metabolism; D-Amino acid metabolism; Glutathione metabolism; Starch and sucrose metabolism; Amino sugar and nucleotide sugar metabolism; Streptomycin biosynthesis; Polyketide sugar unit biosynthesis; Exopolysaccharide biosynthesis; Teichoic acid biosynthesis; Inositol phosphate metabolism; Glycerophospholipid metabolism; Pyruvate metabolism; Toluene degradation; Aminobenzoate degradation; Glyoxylate and dicarboxylate metabolism; Nitrotoluene degradation; Propanoate metabolism; Butanoate metabolism; C5-Branched dibasic acid metabolism; One carbon pool by folate; Methane metabolism; Carbon fixation by Calvin cycle; Other carbon fixation pathways; Thiamine metabolism; Riboflavin metabolism; Vitamin B6 metabolism; Nicotinate and nicotinamide metabolism; Pantothenate and CoA biosynthesis; Biotin metabolism; Lipoic acid metabolism; Folate biosynthesis; Porphyrin metabolism; Terpenoid backbone biosynthesis; Nitrogen metabolism; Sulfur metabolism
